AGORA2 Acinetobacter baumannii MDR TJ: Ubiquinone and other terpenoid-quinone biosynthesis
Organism: Acinetobacter baumannii MDR TJ
20 reactions and 8 genes.

1. S-adenosylmethione:2-demthylmenaquinone methyltransferase (menaquinone 8) (AMMQT8r)
   2-Demethylmenaquinone 8 + S-Adenosyl-L-methionine ⇌ S-Adenosyl-L-homocysteine + H+ + Menaquinone 8  (cytosol)
   Genes: 889738.3.3603.peg
   MetaNetX MNXR68360

2. 3-demethylubiquinone-9 3-o-methyltransferase (DMQMT2), EC 2.1.1.64
   S-Adenosyl-L-methionine + 2-Octaprenyl-3-methyl-5-hydroxy-6-methoxy-1,4-benzoquinone ⇌ S-Adenosyl-L-homocysteine + Ubiquinone-8  (cytosol)
   Genes: 889738.3.193_11.peg or 889738.3.193_11.peg
   MetaNetX MNXR85363

3. Chorismate pyruvate lyase (CHRPL), EC 4.1.3.40
   chorismate → 4-hydroxybenzoate + Pyruvate  (cytosol)
   Genes: 889738.3.1386_1.peg
   MetaNetX MNXR1161

4. Hydroxybenzoate octaprenyltransferase (HBZOPT), EC 2.5.1.39
   4-hydroxybenzoate + all-trans-Octaprenyl diphosphate → 3-Octaprenyl-4-hydroxybenzoate + Diphosphate  (cytosol)
   Genes: 889738.3.1387_4.peg
   MetaNetX MNXR55621

5. Octaprenyl-hydroxybenzoate decarboxylase (OPHBDC), EC 4.1.1.-
   3-Octaprenyl-4-hydroxybenzoate + H+ → 2-Octaprenylphenol + CO2  (cytosol)
   Genes: 889738.3.3600_7.peg
   MetaNetX MNXR3978

6. R04987 (NOPHMO), EC 1.14.13.-
   2-Octaprenylphenol + H+ + NADPH + O2 → 2-Octaprenyl-6-hydroxyphenol + H2O + NADP+  (cytosol)
   Genes: 889738.3.2844.peg
   MetaNetX MNXR15867

7. 2-octaprenyl-6-hydroxyphenol methylase (OHPHM), EC 2.1.1.222, 2.1.1.64
   2-Octaprenyl-6-hydroxyphenol + S-Adenosyl-L-methionine → 2-Octaprenyl-6-methoxyphenol + S-Adenosyl-L-homocysteine + H+  (cytosol)
   Genes: 889738.3.193_11.peg or 889738.3.193_11.peg
   MetaNetX MNXR3953

8. 2-octaprenyl-6-methoxyphenol hydroxylase (2OMPHH), EC 1.14.13.-
   2-Octaprenyl-6-methoxyphenol + O2 → 2-Octaprenyl-6-methoxy-1,4-benzoquinone + H2O  (cytosol)
   Genes: 889738.3.2845.peg
   MetaNetX MNXR80794

9. 2-octaprenyl-6-methoxyphenol hydroxylase (anaerobic) (OMPHHX3), EC 1.14.13.-
   2-Octaprenyl-6-methoxyphenol + 2 ATP + 3 H2O + NAD+ → 2-Octaprenyl-6-methoxy-1,4-benzoquinol + 2 ADP + 3 H+ + NADH + 2 phosphate  (cytosol)

10. 2-Octaprenyl-6-methoxy-benzoquinol methylase (OMBZLM), EC 2.1.1.201
   2-Octaprenyl-6-methoxy-1,4-benzoquinol + S-Adenosyl-L-methionine → 2-Octaprenyl-3-methyl-6-methoxy- 1,4-benzoquinol + S-Adenosyl-L-homocysteine + H+  (cytosol)
   MetaNetX MNXR69584

11. 2-Octaprenyl-3-methyl-6-methoxy-1,4-benzoquinol hydroxylase (anaerobic) (OMMBLHX3), EC 1.14.13.-
   2-Octaprenyl-3-methyl-6-methoxy- 1,4-benzoquinol + 2 ATP + 3 H2O + NAD+ → 2-Octaprenyl-3-methyl-5-hydroxy-6-methoxy-1,4-benzoquinol + 2 ADP + 3 H+ + NADH + 2 phosphate  (cytosol)
   MetaNetX MNXR69587

12. 3-Dimethylubiquinonol 3-methyltransferase (DMQMT), EC 2.1.1.64
   2-Octaprenyl-3-methyl-5-hydroxy-6-methoxy-1,4-benzoquinol + S-Adenosyl-L-methionine → S-Adenosyl-L-homocysteine + H+ + Ubiquinol-8  (cytosol)
   MetaNetX MNXR1632

13. 2-Octaprenylphenol hydroxylase (anaerobic) (OPHHX3)
   2-Octaprenylphenol + 2 ATP + 3 H2O + NAD+ → 2-Octaprenyl-6-hydroxyphenol + 2 ADP + 3 H+ + NADH + 2 phosphate  (cytosol)
   MetaNetX MNXR3981

14. 2 succinyl 6 hydroxy 2 4 cyclohexadiene 1 carboxylate synthase (2S6HCC), EC 4.2.99.20, 2.2.1.9
   2-Oxoglutarate + H+ + Isochorismate ⇌ 2-Succinyl-6-hydroxy-2,4-cyclohexadiene-1-carboxylate + CO2 + Pyruvate  (cytosol)
   MetaNetX MNXR27537

15. O-succinylbenzoate-CoA synthase (SUCBZS), EC 4.2.1.-
   2-Succinyl-6-hydroxy-2,4-cyclohexadiene-1-carboxylate → H2O + o-Succinylbenzoate  (cytosol)
   MetaNetX MNXR4945

16. o-succinylbenzoate-CoA ligase (SUCBZL), EC 6.2.1.26
   ATP + CoA + o-Succinylbenzoate → AMP + Diphosphate + O-Succinylbenzoyl-CoA  (cytosol)
   MetaNetX MNXR4944

17. naphthoate synthase (NPHS), EC 4.1.3.36
   O-Succinylbenzoyl-CoA → CoA + 1,4-Dihydroxy-2-naphthoate  (cytosol)
   MetaNetX MNXR3857

18. 1,4-dihydroxy-2-naphthoate octaprenyltransferase (DHNAOT4), EC 2.5.1.74
   1,4-Dihydroxy-2-naphthoate + H+ + all-trans-Octaprenyl diphosphate → 2-Demethylmenaquinol 8 + CO2 + Diphosphate  (cytosol)
   MetaNetX MNXR55224

19. S-adenosylmethione:2-demthylmenaquinole methyltransferase (menaquinone 8) (AMMQLT8), EC 2.1.1.163
   2-Demethylmenaquinol 8 + S-Adenosyl-L-methionine → S-Adenosyl-L-homocysteine + H+ + Menaquinol 8  (cytosol)
   MetaNetX MNXR710

20. isochorismate synthase (ICHORS), EC 5.4.99.6
   chorismate ⇌ Isochorismate  (cytosol)
   Genes: ABTJ_RS05610
   MetaNetX MNXR3070

Genes: 889738.3.2845.peg, 889738.3.3603.peg, 889738.3.1386_1.peg, 889738.3.193_11.peg, 889738.3.1387_4.peg, ABTJ_RS05610, 889738.3.2844.peg, 889738.3.3600_7.peg